AGORA2 Escherichia coli O26 H11 str 11368: Cell wall biosynthesis
Organism: Escherichia coli O26 H11 str 11368
36 reactions and 23 genes.

1. Ethanolamine ammonia-lyase (ETHAAL), EC 4.3.1.7
   Ethanolamine -> Acetaldehyde + Ammonium  (cytosol)
   Genes: ECO26_RS18220 or ECO26_RS18215
   Rhea 15316; KEGG R00749; MetaNetX MNXR97968

2. glucosamine-1-phosphate N-acetyltransferase (G1PACT), EC 2.3.1.157
   Acetyl-CoA + D-Glucosamine 1-phosphate -> N-Acetyl-D-glucosamine 1-phosphate + CoA + H+  (cytosol)
   Genes: 573235.3.4993_5_4.peg
   MetaNetX MNXR2417

3. glutamine synthetase (uaaAgld) (GLNSP1), EC 6.3.1.2
   ATP + Ammonium + Undecaprenyl-diphospho-N-acetylmuramoyl-(N-acetylglucosamine)-L-alanyl-D-glutamyl-L-lysyl-D-alanyl-D-alanine -> ADP + H+ + phosphate + Undecaprenyl-diphospho-N-acetylmuramoyl-(N-acetylglucosamine)-L-alanyl-D-glutaminyl-L-lysyl-D-alanyl-D-alanine  (cytosol)
   Genes: ECO26_RS24795
   MetaNetX MNXR83019

4. 3-hydroxybutyryl-CoA dehydrogenase (HBCD), EC 1.1.1.157
   3-hydroxyadipyl-CoA + NAD+ -> 2 H+ + NADH + 3-Oxoadipyl-CoA  (cytosol)

5. Hexadecanoyl(palmitoyl)-glycerol-3-phosphate O-acyltransferase (HDG3PACT)
   Glycerol 3-phosphate + fa6coa,Iso-C16:0 CoA Isohexadecanoyl-CoA <-> 1-hexadecanoyl-sn-glycerol 3-phosphate + CoA  (cytosol)
   Genes: ECO26_RS27190 or (ECO26_RS07520 and ECO26_RS21810)
   MetaNetX MNXR80496

6. phosphoglucosamine mutase (PGAMT), EC 5.4.2.10
   D-Glucosamine 1-phosphate <-> D-Glucosamine 6-phosphate  (cytosol)
   Genes: 573235.3.4382_3.peg
   MetaNetX MNXR4183

7. Stearoyl-glycerol-3-phosphate O-acyltransferase (SGAT)
   Glycerol 3-phosphate + Stearoyl-CoA (n-C18:0CoA) -> 1-octadecanoyl-sn-glycerol 3-phosphate + CoA  (cytosol)
   Genes: ECO26_RS27190 or (ECO26_RS21810 and ECO26_RS07520)
   MetaNetX MNXR92341

8. Tetradecanoyl-CoA(myristoyl)-glycerol-3-phosphate O-acyltransferase (TDG3PACT)
   Glycerol 3-phosphate + Tetradecanoyl-CoA (n-C14:0CoA) <-> 1-tetradecanoyl-sn-glycerol 3-phosphate + CoA  (cytosol)
   Genes: ECO26_RS27190 or (ECO26_RS21810 and ECO26_RS07520)
   MetaNetX MNXR28660

9. dTDP-4-amino-4,6-dideoxy-D-glucose transaminase (TDPAGTA), EC 2.6.1.59
   dTDP-4-dehydro-6-deoxy-alpha-D-glucose(2-) + L-glutamate -> 2-Oxoglutarate + dTDP-4-amino-4,6-dideoxy-D-galactose  (cytosol)
   Genes: ECO26_RS25235
   MetaNetX MNXR76035

10. dTDP-4-amino-4,6-dideoxy-D-glucose acetyltransferase (TDPADGAT), EC 2.3.1.210
   Acetyl-CoA + dTDP-4-amino-4,6-dideoxy-D-galactose -> CoA + dTDP-4-acetamido-4,6-dideoxy-D-galactose + H+  (cytosol)
   Genes: ECO26_RS25240
   MetaNetX MNXR94268

11. DTDP-4-Dehydrorhamnose 3, 5-Epimerase (TDPDRE), EC 5.1.3.13
   dTDP-4-dehydro-6-deoxy-alpha-D-glucose(2-) -> dTDP-4-dehydro-6-deoxy-L-mannose(2-)  (cytosol)
   Genes: ECO26_RS15420
   MetaNetX MNXR74752

12. myristoyl-lipoteichoic acid synthesis (n=24), linked, N-acetylglucosamine substituted (TECA5S140), EC 2.7.8.-
   Myristoyllipoteichoic acid (n=24), linked, unsubstituted + 24 UDP-N-acetyl-alpha-D-glucosamine(2-) <-> 24 H+ + Myristoyllipoteichoic acid (n=24), linked, N-acetyl-D-glucosamine + 24 UDP  (cytosol)
   Genes: ECO26_RS25270
   MetaNetX MNXR67455

13. palmitoyl-lipoteichoic acid synthesis (n=24), linked, N-acetylglucosamine substituted (TECA5S160), EC 2.7.8.-
   Palmitoyllipoteichoic acid (n=24), linked, unsubstituted + 24 UDP-N-acetyl-alpha-D-glucosamine(2-) <-> 24 H+ + Palmitoyllipoteichoic acid (n=24), linked, N-acetyl-D-glucosamine + 24 UDP  (cytosol)
   Genes: ECO26_RS25270
   MetaNetX MNXR67454

14. stearoyl-lipoteichoic acid synthesis (n=24), linked, N-acetylglucosamine substituted (TECA5S180), EC 2.7.8.-
   Stearoyllipoteichoic acid (n=24), linked, unsubstituted + 24 UDP-N-acetyl-alpha-D-glucosamine(2-) <-> 24 H+ + Stearoyllipoteichoic acid (n=24), linked, N-acetyl-D-glucosamine + 24 UDP  (cytosol)
   Genes: ECO26_RS25270
   MetaNetX MNXR67456

15. anteisopentadecanoyl-lipoteichoic acid synthesis (n=24), linked, N-acetylglucosamine substituted (TECA5SAI15), EC 2.7.8.-
   Anteisopentadecanoyllipoteichoic acid (n=24), linked, unsubstituted + 24 UDP-N-acetyl-alpha-D-glucosamine(2-) <-> Anteisopentadecanoyllipoteichoic acid (n=24), linked, N-acetyl-D-glucosamine + 24 H+ + 24 UDP  (cytosol)
   Genes: ECO26_RS25270
   MetaNetX MNXR67461

16. anteisoheptadecanoyl-lipoteichoic acid synthesis (n=24), linked, N-acetylglucosamine substituted (TECA5SAI17), EC 2.7.8.-
   Anteisoheptadecanoyllipoteichoic acid (n=24), linked, unsubstituted + 24 UDP-N-acetyl-alpha-D-glucosamine(2-) <-> Anteisoheptadecanoyllipoteichoic acid (n=24), linked, N-acetyl-D-glucosamine + 24 H+ + 24 UDP  (cytosol)
   Genes: ECO26_RS25270
   MetaNetX MNXR67458

17. isotetradecanoyl-lipoteichoic acid synthesis (n=24), linked, N-acetylglucosamine substituted (TECA5SI14), EC 2.7.8.-
   Isotetradecanoyllipoteichoic acid (n=24), linked, unsubstituted + 24 UDP-N-acetyl-alpha-D-glucosamine(2-) <-> 24 H+ + Isotetradecanoyllipoteichoic acid (n=24), linked, N-acetyl-D-glucosamine + 24 UDP  (cytosol)
   Genes: ECO26_RS25270
   MetaNetX MNXR67459

18. isopentadecanoyl-lipoteichoic acid synthesis (n=24), linked, N-acetylglucosamine substituted (TECA5SI15), EC 2.7.8.-
   Isopentadecanoyllipoteichoic acid (n=24), linked, unsubstituted + 24 UDP-N-acetyl-alpha-D-glucosamine(2-) <-> 24 H+ + Isopentadecanoyllipoteichoic acid (n=24), linked, N-acetyl-D-glucosamine + 24 UDP  (cytosol)
   Genes: ECO26_RS25270
   MetaNetX MNXR67460

19. isohexadecanoyl-lipoteichoic acid synthesis (n=24), linked, N-acetylglucosamine substituted (TECA5SI16), EC 2.7.8.-
   Isohexadecanoyllipoteichoic acid (n=24), linked, unsubstituted + 24 UDP-N-acetyl-alpha-D-glucosamine(2-) <-> 24 H+ + Isohexadecanoyllipoteichoic acid (n=24), linked, N-acetyl-D-glucosamine + 24 UDP  (cytosol)
   Genes: ECO26_RS25270
   MetaNetX MNXR67462

20. isoheptadecanoyl-lipoteichoic acid synthesis (n=24), linked, N-acetylglucosamine substituted (TECA5SI17), EC 2.7.8.-
   Isoheptadecanoyllipoteichoic acid (n=24), linked, unsubstituted + 24 UDP-N-acetyl-alpha-D-glucosamine(2-) <-> 24 H+ + Isoheptadecanoyllipoteichoic acid (n=24), linked, N-acetyl-D-glucosamine + 24 UDP  (cytosol)
   Genes: ECO26_RS25270
   MetaNetX MNXR67457

21. UDP-N-acetylenolpyruvoylglucosamine reductase (UAPGR), EC 1.1.1.158
   H+ + NADPH + UDP-N-acetyl-3-O-(1-carboxyvinyl)-D-glucosamine -> NADP+ + UDP-N-acetylmuramate  (cytosol)
   Genes: ECO26_RS26770
   MetaNetX MNXR55988

22. UDP-N-acetylmuramoyl-L-alanine synthetase (UAMAS), EC 6.3.2.8
   L-alanine + ATP + UDP-N-acetylmuramate -> ADP + H+ + phosphate + UDP-N-acetylmuramoyl-L-alanine  (cytosol)
   Genes: ECO26_RS00480
   MetaNetX MNXR55986

23. UDP-N-acetylmuramoyl-L-alanyl-D-glutamate synthetase (UAMAGS), EC 6.3.2.9
   ATP + D-Glutamate + UDP-N-acetylmuramoyl-L-alanine -> ADP + H+ + phosphate + UDP-N-acetylmuramoyl-L-alanyl-D-glutamate  (cytosol)
   Genes: ECO26_RS00465
   MetaNetX MNXR5205

24. UDP-N-acetylmuramoyl-L-alanyl-D-glutamyl-meso-2,6-diaminopimelate synthetase (UAAGDS), EC 6.3.2.13
   meso-2,6-Diaminoheptanedioate + ATP + UDP-N-acetylmuramoyl-L-alanyl-D-glutamate -> ADP + H+ + phosphate + UDP-N-acetylmuramoyl-L-alanyl-D-gamma-glutamyl-meso-2,6-diaminopimelate  (cytosol)
   Genes: ECO26_RS00450
   MetaNetX MNXR5186

25. UDP-N-acetylmuramoyl-L-alanyl-D-glutamyl-meso-2,6-diaminopimeloyl-D-alanyl-D-alanine synthetase (UGMDDS), EC 6.3.2.15
   D-Alanyl-D-alanine + ATP + UDP-N-acetylmuramoyl-L-alanyl-D-gamma-glutamyl-meso-2,6-diaminopimelate -> ADP + H+ + phosphate + UDP-N-acetylmuramoyl-L-alanyl-D-glutamyl-meso-2,6-diaminopimeloyl-D-alanyl-D-alanine  (cytosol)
   MetaNetX MNXR5251

26. phospho-N-acetylmuramoyl-pentapeptide-transferase (meso-2,6-diaminopimelate) (PAPPT3), EC 2.7.8.13
   Undecaprenyl phosphate + UDP-N-acetylmuramoyl-L-alanyl-D-glutamyl-meso-2,6-diaminopimeloyl-D-alanyl-D-alanine -> Undecaprenyl-diphospho-N-acetylmuramoyl-L-alanyl-D-glutamyl-meso-2,6-diaminopimeloyl-D-alanyl-D-alanine + UMP  (cytosol)
   Genes: ECO26_RS00460
   MetaNetX MNXR4101

27. UDP-N-acetylglucosamine-N-acetylmuramyl-(pentapeptide)pyrophosphoryl-undecaprenol N-acetylglucosamine transferase (UAGPT3), EC 2.4.1.227
   UDP-N-acetyl-alpha-D-glucosamine(2-) + Undecaprenyl-diphospho-N-acetylmuramoyl-L-alanyl-D-glutamyl-meso-2,6-diaminopimeloyl-D-alanyl-D-alanine -> H+ + Undecaprenyl-diphospho-N-acetylmuramoyl-(N-acetylglucosamine)-L-ala-D-glu-meso-2,6-diaminopimeloyl-D-ala-D-ala + UDP  (cytosol)
   Genes: ECO26_RS00475
   MetaNetX MNXR55985

28. glutamine synthetase (uaagmda) (GLNSP3), EC 6.3.1.2
   ATP + Ammonium + Undecaprenyl-diphospho-N-acetylmuramoyl-(N-acetylglucosamine)-L-ala-D-glu-meso-2,6-diaminopimeloyl-D-ala-D-ala -> ADP + H+ + phosphate + Undecaprenyl-diphospho-N-acetylmuramoyl-(N-acetylglucosamine)-L-alanyl-D-glutaminyl-meso-2,6-diaminopimeloyl-D-alanyl-D-alanine  (cytosol)
   Genes: ECO26_RS24795
   MetaNetX MNXR83021

29. Peptidoglycan subunit synthesis (PEPGLY)
   Peptidoglycan polymer (n-1 subunits) + H+ + Undecaprenyl-diphospho-N-acetylmuramoyl-(N-acetylglucosamine)-L-ala-D-glu-meso-2,6-diaminopimeloyl-D-ala-D-ala -> Peptidoglycan polymer (n subunits) + CO2 + Undecaprenyl diphosphate  (cytosol)
   Genes: ECO26_RS23510 or ECO26_RS00780
   MetaNetX MNXR67415

30. undecaprenyl-diphosphatase (UDCPDP), EC 3.6.1.27
   H2O + Undecaprenyl diphosphate -> H+ + phosphate + Undecaprenyl phosphate  (cytosol)
   Genes: ECO26_RS21800
   MetaNetX MNXR55989

31. UDP-N-acetylglucosamine:undecaprenylphosphate N-acetylglucosamine -1-phosphate transferase (ACGAMT), EC 2.7.8.33
   UDP-N-acetyl-alpha-D-glucosamine(2-) + Undecaprenyl phosphate -> UMP + Undecaprenyl diphospho N-acetyl-glucosamine  (cytosol)
   Genes: ECO26_RS25270
   MetaNetX MNXR81467

32. phospho-N-acetylmuramoyl-pentapeptide-transferase (gamma-glutamate) (PAPPT2), EC 2.7.8.13
   UDP-N-acetylmuramoyl-L-alanyl-gamma-D-glutamyl-L-lysyl-D-alanyl-D-alanine + Undecaprenyl phosphate -> Undecaprenyl-diphospho-N-acetylmuramoyl-L-alanyl-gamma-D-glutamyl-L-lysyl-D-alanyl-D-alanine + UMP  (cytosol)
   Genes: ECO26_RS00460
   MetaNetX MNXR55822

33. UDP-N-acetylglucosamine-N-acetylmuramyl-(pentapeptide)pyrophosphoryl-undecaprenol N-acetylglucosamine transferase (UAGPT2), EC 2.4.1.227
   Undecaprenyl-diphospho-N-acetylmuramoyl-L-alanyl-gamma-D-glutamyl-L-lysyl-D-alanyl-D-alanine + UDP-N-acetyl-alpha-D-glucosamine(2-) -> H+ + Undecaprenyl-diphospho-N-acetylmuramoyl-(N-acetylglucosamine)-L-alanyl-gamma-D-glutamyl-L-lysyl-D-alanyl-D-alanine + UDP  (cytosol)
   Genes: ECO26_RS00475
   MetaNetX MNXR55984

34. glutamine synthetase (uaaGgla) (GLNSP2), EC 6.3.1.2
   ATP + Ammonium + Undecaprenyl-diphospho-N-acetylmuramoyl-(N-acetylglucosamine)-L-alanyl-gamma-D-glutamyl-L-lysyl-D-alanyl-D-alanine -> ADP + H+ + phosphate + Undecaprenyl-diphospho-N-acetylmuramoyl-(N-acetylglucosamine)-L-alanyl-D-isoglutaminyl-L-lysyl-D-alanyl-D-alanine  (cytosol)
   Genes: ECO26_RS24795
   MetaNetX MNXR83020

35. Undecaprenyl diphosphate synthase (UDCPDPS), EC 2.5.1.31
   Farnesyl diphosphate + 8 Isopentenyl diphosphate -> 8 Diphosphate + Undecaprenyl diphosphate  (cytosol)
   Genes: ECO26_RS00900
   MetaNetX MNXR55990

36. URFGTT, EC 2.1.1.-
   2-Octaprenyl-6-methoxy-1,4-benzoquinone + S-Adenosyl-L-methionine -> 2-Octaprenyl-3-methyl-6-methoxy-1,4-benzoquinone + S-Adenosyl-L-homocysteine + H+  (cytosol)
   Genes: 573235.3.4894_13.peg
   MetaNetX MNXR56039